Glycolysis/gluconeogenesis in Salmonella enterica subsp enterica serovar Paratyphi A str GZ9A00052
Subsystem of AGORA2 Salmonella enterica subsp enterica serovar Paratyphi A str GZ9A00052, a genome-scale metabolic model of Salmonella enterica subsp enterica serovar Paratyphi A str GZ9A00052, version 2.01. It holds 36 reactions and 38 genes.

1. 6-phospho-beta-glucosidase (6PHBG), EC 3.2.1.86
   H2O + Salicin 6-phosphate => 2-(Hydroxymethyl)phenol + D-Glucose 6-phosphate  (cytosol)
   Genes: GZSPA_RS19965

2. alpha-D-Glucose 6-phosphate ketol-isomerase (G6PI), EC 5.3.1.9
   D-Glucose 6-phosphate <=> beta-D-glucose 6-phosphate  (cytosol)
   Genes: GZSPA_RS25180

3. beta-D-Glucose 6-phosphate ketol-isomerase (G6PI3), EC 5.3.1.9
   beta-D-glucose 6-phosphate <=> D-Fructose 6-phosphate  (cytosol)
   Genes: GZSPA_RS25180

4. Phosphofructokinase (PFK), EC 2.7.1.11
   ATP + D-Fructose 6-phosphate => ADP + D-Fructose 1,6-bisphosphate + H+  (cytosol)
   Genes: 1072569.3.1546_23.peg or 1072569.3.4122_22.peg

5. Fructose-Bisphosphate Aldolase (FBA), EC 4.1.2.13
   D-Fructose 1,6-bisphosphate <=> Dihydroxyacetone phosphate + Glyceraldehyde 3-phosphate  (cytosol)
   Genes: 1072569.3.3061_5.peg or 1072569.3.3259_5.peg or 1072569.3.3803_5.peg or 1072569.3.684_4.peg

6. Triose-Phosphate Isomerase (TPI), EC 5.3.1.1
   Dihydroxyacetone phosphate <=> Glyceraldehyde 3-phosphate  (cytosol)
   Genes: 1072569.3.4142_45.peg

7. Glyceraldehyde-3-Phosphate Dehydrogenase (GAPD), EC 1.2.1.12, 1.2.1.59
   Glyceraldehyde 3-phosphate + NAD+ + phosphate <=> 3-Phospho-D-glyceroyl phosphate + H+ + NADH  (cytosol)

8. Acylphosphatase (ACYP), EC 3.6.1.7
   3-Phospho-D-glyceroyl phosphate + H2O => 3-Phospho-D-glycerate + H+ + phosphate  (cytosol)
   Genes: GZSPA_RS14670

9. Phosphoglycerate Kinase (PGK), EC 2.7.2.3
   3-Phospho-D-glycerate + ATP <=> 3-Phospho-D-glyceroyl phosphate + ADP  (cytosol)
   Genes: 1072569.3.3062_30.peg

10. D-Glyceraldehyde-3-phosphate:NADP+ oxidoreductase(phosphorylating) (GAPD_NADP), EC 1.2.1.13, 1.2.1.59
   Glyceraldehyde 3-phosphate + NADP+ + phosphate <=> 3-Phospho-D-glyceroyl phosphate + H+ + NADPH  (cytosol)
   Genes: 1072569.3.4571_12.peg

11. Phosphoglycerate Mutase (PGM), EC 5.4.2.1, 5.4.2.11, 5.4.2.12
   D-Glycerate 2-phosphate <=> 3-Phospho-D-glycerate  (cytosol)
   Genes: 1072569.3.2046_33.peg or 1072569.3.3716_34.peg or 1072569.3.4625_33.peg

12. Fructose-Bisphosphatase (FBP), EC 3.1.3.11
   D-Fructose 1,6-bisphosphate + H2O => D-Fructose 6-phosphate + phosphate  (cytosol)
   Genes: 1072569.3.4146_10.peg or 1072569.3.4452_8.peg

13. Glucose-6-Phosphate Isomerase (PGI), EC 5.3.1.9
   D-Glucose 6-phosphate <=> D-Fructose 6-phosphate  (cytosol)
   Genes: 1072569.3.4248_27.peg

14. Phosphoglucomutase (PGMT), EC 5.4.2.2, 5.4.2.5, 5.4.2.8
   D-Glucose 1-phosphate <=> D-Glucose 6-phosphate  (cytosol)

15. Salicin 6 phosphate glucohydrolase (6PHBG2), EC 3.2.1.86
   H2O + Salicin 6-phosphate => 2-(Hydroxymethyl)phenol + beta-D-glucose 6-phosphate  (cytosol)
   Genes: GZSPA_RS19965

16. Arbutin 6-phosphate glucohydrolase (AB6PGH), EC 3.2.1.86
   Arbutin 6-phosphate + H2O => D-Glucose 6-phosphate + Hydroquinone  (cytosol)
   Genes: GZSPA_RS19965

17. Arbutin 6-phosphate glucohydrolase (AB6PGH2), EC 3.2.1.86
   Arbutin 6-phosphate + H2O => beta-D-glucose 6-phosphate + Hydroquinone  (cytosol)
   Genes: GZSPA_RS19965

18. alcohol dehydrogenase (ethanol) (ALCD2x), EC 1.1.1.1, 1.1.1.71
   Ethanol + NAD+ <=> Acetaldehyde + H+ + NADH  (cytosol)
   Genes: GZSPA_RS12560 or GZSPA_RS11780 or GZSPA_RS26300

19. Aldehyde Dehydrogenase (Acetaldehyde, NAD) (ALDD2x), EC 1.2.1.3, 1.2.1.5
   Acetaldehyde + H2O + NAD+ => Acetate + 2 H+ + NADH  (cytosol)
   Genes: GZSPA_RS20335

20. Acetyl Coenzyme A Synthetase (ACS), EC 6.2.1.1
   Acetate + ATP + CoA => Acetyl-CoA + AMP + Diphosphate  (cytosol)
   Genes: GZSPA_RS25440

21. pyruvate dehydrogenase (dihydrolipoamide) reversible (PDHbr), EC 2.3.1.12
   S-Acetyldihydrolipoamide + CoA <=> Acetyl-CoA + dihydrolipoamide  (cytosol)
   Genes: GZSPA_RS07470

22. pyruvate dehydrogenase (dihydrolipoamide dehydrogenase) (PDHc), EC 1.8.1.4
   dihydrolipoamide + NAD+ => H+ + lipoamide + NADH  (cytosol)
   Genes: GZSPA_RS07475 or GZSPA_RS07475 or GZSPA_RS16485

23. Thiamin diphosphate carboxylase (THMPPC)
   Acetaldehyde + Thiamine diphosphate <=> Hydroxy ethyl Thiamin diphosphate  (cytosol)
   Genes: GZSPA_RS08810

24. aldehyde dehydrogenase D glyceraldehyde NAD (ALDD8x)
   D-Glyceraldehyde + H2O + NAD+ => D-glycerate + 2 H+ + NADH  (cytosol)
   Genes: GZSPA_RS20335

25. 6-phospho-beta-glucosidase (BGLA1), EC 3.2.1.86
   6-Phospho-beta-D-glucosyl-(1,4)-D-glucose + H2O => D-Glucose 6-phosphate + D-glucose  (cytosol)
   Genes: GZSPA_RS19965

26. aldose 1-epimerase (glucose), reversible (GALM1r), EC 5.1.3.3
   beta D-glucose <=> D-glucose  (cytosol)
   Genes: GZSPA_RS15650

27. Hexokinase (D-Glucose:ATP) (HEX1), EC 2.7.1.1, 2.7.1.2
   ATP + D-glucose => ADP + D-Glucose 6-phosphate + H+  (cytosol)
   Genes: GZSPA_RS08820

28. Enolase (ENO), EC 4.2.1.11
   D-Glycerate 2-phosphate <=> H2O + Phosphoenolpyruvate  (cytosol)
   Genes: 1072569.3.2926_3.peg

29. Pyruvate Kinase (PYK), EC 2.7.1.40
   ADP + H+ + Phosphoenolpyruvate => ATP + Pyruvate  (cytosol)
   Genes: 1072569.3.1505_36.peg or 1072569.3.964_36.peg

30. L-Lactate Dehydrogenase (LDH_L), EC 1.1.1.27
   L-lactate + NAD+ <=> H+ + NADH + Pyruvate  (cytosol)
   Genes: GZSPA_RS22855

31. phosphoenolpyruvate synthase (PPS), EC 2.7.9.2
   ATP + H2O + Pyruvate => AMP + 2 H+ + Phosphoenolpyruvate + phosphate  (cytosol)
   Genes: GZSPA_RS13420

32. fructose-1-phosphate kinase (FRUK), EC 2.7.1.56
   ATP + D-Fructose 1-phosphate => ADP + D-Fructose 1,6-bisphosphate + H+  (cytosol)
   Genes: GZSPA_RS09685 and unknown gene

33. Glucose-1-phosphatase, irreversible (G1PPi)
   D-Glucose 1-phosphate + H2O => D-glucose + phosphate  (cytosol)
   Genes: GZSPA_RS14525

34. glucose-1-phosphate adenylyltransferase (GLGC), EC 2.7.7.27
   ATP + D-Glucose 1-phosphate + H+ => ADP alpha-D-glucoside(2-) + Diphosphate  (cytosol)
   Genes: unknown gene and GZSPA_RS22165

35. ATPD-glucose 6-phosphotransferase (HEXb), EC 2.7.1.1
   ATP + beta D-glucose => ADP + beta-D-glucose 6-phosphate + H+  (cytosol)
   Genes: GZSPA_RS08820

36. Phosphofructokinase (PFK_2), EC 2.7.1.11
   ATP + D-Tagatose 6-phosphate => ADP + H+ + D-Tagatose 1,6-biphosphate  (cytosol)
   Genes: (GZSPA_RS09685 and unknown gene) or GZSPA_RS24640